Path2Models BMID000000141743: Xylene degradation
Organism: Klebsiella oxytoca (strain ATCC 8724 / DSM 4798 / JCM 20051 / NBRC 3318 / NRRL B-199 / KCTC 1686)
7 reactions and 21 genes.
The model assigns no subsystems; reactions are grouped by the KEGG pathway of their KEGG reaction, so a group may be only a fragment of its pathway. Arrows are two-way because the pipeline did not curate directions.

1. R02601 (MNXR3976_i), EC 4.2.1.-, 4.2.1.80
   H2O + 2-Hydroxy-2,4-pentadienoate ⇌ 4-hydroxy-2-oxopentanoate  (intracellular)
   Genes: KOX_22680 or MetaCyc_GH6O_4599_MONOMER

2. 4-hydroxy-2-oxopentanoate pyruvate-lyase (acetaldehyde-forming) (MNXR2997_i), EC 4.1.3.39
   pyruvate + acetaldehyde ⇌ 4-hydroxy-2-oxopentanoate  (intracellular)
   Genes: KOX_22670 or MetaCyc_GH6O_4597_MONOMER

3. acetaldehyde:NAD+ oxidoreductase (CoA-acetylating) (MNXR353_i), EC 1.2.1.10
   H(+) + NADH(2-) + acetyl-CoA(4-) ⇌ CoA + acetaldehyde + NAD(+)  (intracellular)
   Genes: KOX_22675 or KOX_23025 or KOX_26990 or MetaCyc_GH6O_79_MONOMER or MetaCyc_GH6O_312_MONOMER or MetaCyc_GH6O_1997_MONOMER or MetaCyc_GH6O_2036_MONOMER or MetaCyc_GH6O_3947_MONOMER or MetaCyc_GH6O_3971_MONOMER or MetaCyc_GH6O_4021_MONOMER or MetaCyc_GH6O_4598_MONOMER or MetaCyc_GH6O_4962_MONOMER or MetaCyc_GH6O_5468_MONOMER

4. propanal:NAD+ oxidoreductase (CoA-acylating) (MNXR3606_i), EC 1.2.1.10, 1.2.1.27
   H(+) + NADH(2-) + propionyl-CoA(4-) ⇌ CoA + NAD(+) + propanal  (intracellular)
   Genes: KOX_01510

5. R05298 (MNXR2998_i), EC 4.1.3.-, 4.1.3.39
   pyruvate + propanal ⇌ 4-hydroxy-2-oxohexanoate  (intracellular)
   Genes: KOX_22670 or MetaCyc_GH6O_4597_MONOMER

6. R05297 (MNXR55808_i), EC 4.2.1.132, 4.2.1.80
   2-Hydroxy-cis-hex-2,4-dienoate + H2O ⇌ 4-hydroxy-2-oxohexanoate  (intracellular)
   Genes: KOX_22680 or MetaCyc_GH6O_4599_MONOMER

7. 2-Hydroxy-5-methyl-cis,cis-muconate 2-Oxo-5-methyl-cis-muconate isomerase (MNXR30526_i), EC 5.3.2.-
   2-Hydroxy-5-methyl-cis,cis-muconate ⇌ 5-methyl-2-oxo-3-hexene-1,6-dioate  (intracellular)
   Genes: KOX_02090 or KOX_19920 or KOX_20805

Genes: KOX_22670, MetaCyc_GH6O_4597_MONOMER, KOX_22680, MetaCyc_GH6O_4599_MONOMER, KOX_22675, KOX_23025, KOX_26990, MetaCyc_GH6O_79_MONOMER, MetaCyc_GH6O_312_MONOMER, MetaCyc_GH6O_1997_MONOMER, MetaCyc_GH6O_2036_MONOMER, MetaCyc_GH6O_3947_MONOMER, MetaCyc_GH6O_3971_MONOMER, MetaCyc_GH6O_4021_MONOMER, MetaCyc_GH6O_4598_MONOMER, MetaCyc_GH6O_4962_MONOMER, MetaCyc_GH6O_5468_MONOMER, KOX_01510, KOX_02090, KOX_19920, KOX_20805